Reactions with no subsystem in Bacteroides xylanisolvens (metagenomic species pangenome msp_0021) (part 1 of 3)
Subsystem of Gut microbiome atlas model msp_0021, a genome-scale metabolic model of Bacteroides xylanisolvens (metagenomic species pangenome msp_0021). It holds 620 reactions.

1. Raffinose:raffinose alpha-D-galactosyltransferase (rxn00031), EC 2.4.1.166
   2 Melitose <=> Sucrose + 1F-alpha-D-Galactosylraffinose  (cytosol)

2. 4-(4-Deoxy-beta-D-gluc-4-enuronosyl)-D-galacturonate lyase (rxn00047), EC 4.2.2.6
   4-(4-Deoxy-beta-D-gluc-4-enuronosyl)-D-galacturonate => 2 5-Dehydro-4-deoxy-D-glucuronate  (cytosol)

3. CoA:NAD+ oxidoreductase (rxn00067), EC 1.8.1.14
   NADH + H+ + CoA-disulfide => NAD + 2 CoA  (cytosol)

4. Triphosphate phosphohydrolase (rxn00106), EC 3.6.1.25, 3.6.1.1
   Phosphate + PPi => H2O + Triphosphate  (cytosol)

5. ATP:polyphosphate phosphotransferase (rxn00104), EC 2.7.4.1
   ADP + H+ + Triphosphate => ATP + PPi  (cytosol)

6. adenylate kinase (Inorganic triphosphate) (rxn10052), EC 2.7.4.3
   AMP + H+ + Triphosphate <=> ADP + PPi  (cytosol)

7. Adenosine 3',5'-bisphosphate 3'(2')-phosphohydrolase (rxn00137), EC 3.1.3.7
   H2O + Adenosine 3-5-bisphosphate => Phosphate + AMP + H+  (cytosol)

8. Acetamide amidohydrolase (rxn00231), EC 3.5.1.4
   H2O + Acetamide => NH3 + Acetate  (cytosol)

9. O-Acetylhomoserine succinate-lyase (adding cysteine) (rxn03382), EC 2.5.1.48
   Selenocysteine + O-Acetylhomoserine <=> Acetate + H+ + Selenocystathionine  (cytosol)

10. Acyl-CoA:acetate CoA-transferase (rxn05833), EC 2.8.3.8
   Acetate + Acyl-CoA <=> Acetyl-CoA + Alkanate  (cytosol)

11. Acetyl-CoA:maltose O-acetyltransferase (rxn01133), EC 2.3.1.79
   Acetyl-CoA + Maltose => CoA + Acetyl-maltose  (cytosol)

12. Acetyl-CoA:kanamycin-B N6'-acetyltransferase (rxn01379), EC 2.3.1.82
   Acetyl-CoA + Bekanamycin => CoA + H+ + N6'-Acetylkanamycin-B  (cytosol)

13. dTDP-4-acetamido-4,6-dideoxy-D-glucose:2-oxoglutarate (rxn01998), EC 2.6.1.33
   CoA + 2-Oxoglutarate + H+ + dTDP-4-acetamido-4,6-dideoxy-D-glucose <=> Acetyl-CoA + L-Glutamate + dTDP-4-oxo-6-deoxy-D-glucose  (cytosol)

14. Acetyl-CoA:chloramphenicol O3-acetyltransferase (rxn02199), EC 2.3.1.28
   Acetyl-CoA + Chloramphenicol => CoA + Chloramphenicol 3-acetate  (cytosol)

15. KAS8 (rxn05291), EC 2.3.1.41
   14 NADPH + Acetyl-CoA + 20 H+ + 7 Malonyl-CoA => 6 H2O + 14 NADP + 8 CoA + 7 CO2 + Palmitate  (cytosol)

16. fatty acid synthase (n-C18:0) (rxn09429), EC 2.3.1.85
   2 NADPH + 3 H+ + Malonyl-CoA + Palmitate => H2O + 2 NADP + CoA + CO2 + ocdca  (cytosol)

17. fatty-acid-CoA ligase (octadecanoate transport via vectoral Co-A coupling) (rxn08454), EC 6.2.1.3
   ATP + CoA + H+ + ocdca => PPi + AMP + strcoa  (cytosol)

18. G3POA_BS (rxn05269), EC 2.3.1.15
   Glycerol-3-phosphate + 0.1 Palmitoyl-CoA + 0.03 strcoa + 0.03 Myristoyl-CoA + 0.07 fa11coa + 0.17 fa12coa + 0.01 fa1coa + 0.2 fa3coa + 0.34 fa4coa + 0.05 fa6coa <=> CoA + 0.01 1ag3p_BS  (cytosol)

19. glycerol-3-phosphate O-acyltransferase (rxn10410), EC 2.3.1.15
   Glycerol-3-phosphate + 0.1 Palmitoyl-CoA + 0.03 strcoa + 0.03 Myristoyl-CoA + 0.07 Iso-C17:0 CoA + 0.17 Anteiso-C17:0 CoA + 0.01 Iso-C14:0 CoA + 0.2 Iso-C15:0 CoA + 0.34 Anteiso-C15:0 CoA + 0.05 Iso-C16:0 CoA <=> CoA + 0.01 1ag3p_BS  (cytosol)

20. stearoyl-1-acylglycerol-3-phosphate O-acyltransferase (rxn10213), EC 2.3.1.51
   strcoa + 1-octadecanoyl-sn-glycerol 3-phosphate => CoA + 1,2-dioctadecanoyl-sn-glycerol 3-phosphate  (cytosol)

21. CDP-diacylglycerol synthetase (n-C18:0) (rxn08311), EC 2.7.7.41
   CTP + 1,2-dioctadecanoyl-sn-glycerol 3-phosphate <=> PPi + CDP-1,2-dioctadecanoylglycerol  (cytosol)

22. Phosphatidylglycerol synthase (n-C18:0) (rxn09113), EC 2.7.8.5
   Glycerol-3-phosphate + CDP-1,2-dioctadecanoylglycerol <=> CMP + Phosphatidylglycerophosphate dioctadecanoyl  (cytosol)

23. phosphatidylglycerol phosphate phosphatase (n-C18:0) (rxn09106), EC 3.1.3.27
   H2O + Phosphatidylglycerophosphate dioctadecanoyl => Phosphate + H+ + Phosphatidylglycerol dioctadecanoyl  (cytosol)

24. Phosphatidate phosphatase (n-C18:0) (rxn09067), EC 3.1.3.4
   H2O + 1,2-dioctadecanoyl-sn-glycerol 3-phosphate => Phosphate + H+ + 1,2-Diacyl-sn-glycerol dioctadecanoyl  (cytosol)

25. diacylglycerol kinase (n-C18:0) (rxn08299), EC 2.7.1.107
   ATP + 1,2-Diacyl-sn-glycerol dioctadecanoyl => ADP + 1,2-dioctadecanoyl-sn-glycerol 3-phosphate  (cytosol)

26. fatty acid synthase (n-C24:0), lumped reaction (rxn09424), EC 2.3.1.85
   6 NADPH + 9 H+ + 3 Malonyl-CoA + ocdca => 3 H2O + 6 NADP + 3 CoA + 3 CO2 + tetracosanoate  (cytosol)

27. fatty acid synthase (n-C26:0) (rxn09423), EC 2.3.1.85
   2 NADPH + 3 H+ + Malonyl-CoA + tetracosanoate => H2O + 2 NADP + CoA + CO2 + hexacosanoate  (cytosol)

28. fatty-acid--CoA ligase (n-C26:0), peroxisomal (rxn09445), EC 6.2.1.3
   ATP + CoA + H+ + hexacosanoate => PPi + AMP + Hexacosanoyl-CoA  (cytosol)

29. fatty-acid--CoA ligase (n-C24:0), peroxisomal (rxn09446), EC 6.2.1.3
   ATP + CoA + H+ + tetracosanoate => PPi + AMP + Lignoceroyl-CoA  (cytosol)

30. b-ketoacyl synthetase (n-C14:0) (rxn05744), EC 2.3.1.41
   12 NADPH + Acetyl-CoA + 17 H+ + 6 Malonyl-CoA => 5 H2O + 12 NADP + 7 CoA + 6 CO2 + Myristic acid  (cytosol)

31. fatty acid synthase (n-C16:0) (rxn09433), EC 2.3.1.85
   2 NADPH + 3 H+ + Malonyl-CoA + Myristic acid => H2O + 2 NADP + CoA + CO2 + Palmitate  (cytosol)

32. Acyl-CoA:beta-D-galactoside 6-acetyltransferase (rxn06190), EC 2.3.1.18
   Acetyl-CoA + beta-D-Galactoside => CoA + 6-Acetyl-beta-D-galactoside  (cytosol)

33. Acetyl-CoA:carbon-dioxide ligase (ADP-forming) (rxn06673), EC 6.4.1.2
   Acetyl-CoA + Carboxybiotin-carboxyl-carrier protein => Malonyl-CoA + Holo-[carboxylase]  (cytosol)

34. KAS1 (rxn05274), EC 2.3.1.41
   10 NADPH + 14 H+ + 5 Malonyl-CoA + Isobutyryl-CoA => 4 H2O + 10 NADP + 6 CoA + 5 CO2 + fa1  (cytosol)

35. FACOAL140(ISO) (rxn05247), EC 6.2.1.3
   ATP + CoA + H+ + fa1 => PPi + AMP + fa1coa  (cytosol)

36. isotetradecanoyl-glycerol-3-phosphate O-acyltransferase (rxn10207), EC 2.3.1.15
   Glycerol-3-phosphate + fa1coa => CoA + 1-isotetradecanoyl-sn-glycerol 3-phosphate  (cytosol)

37. isotetradecanoyl-1-acylglycerol-3-phosphate O-acyltransferase (rxn10216), EC 2.3.1.51
   fa1coa + 1-isotetradecanoyl-sn-glycerol 3-phosphate => CoA + 1,2-diisotetradecanoyl-sn-glycerol 3-phosphate  (cytosol)

38. isotetradecanoyl-phosphatidate cytidylyltransferase (rxn10222), EC 2.7.7.41
   CTP + 1,2-diisotetradecanoyl-sn-glycerol 3-phosphate <=> PPi + CDP-1,2-diisotetradecanoylglycerol  (cytosol)

39. isotetradecanoyl-CDPdiacylglycerol:sn-glycerol-3-phosphate 3-phosphatidyltransferase (rxn10261), EC 2.7.8.5
   Glycerol-3-phosphate + CDP-1,2-diisotetradecanoylglycerol => CMP + Diisotetradecanoylphosphatidylglycerophosphate  (cytosol)

40. isotetradecanoyl-Phosphatidylglycerophosphate phosphohydrolase (rxn10267), EC 3.1.3.27
   H2O + Diisotetradecanoylphosphatidylglycerophosphate => Phosphate + H+ + Diisotetradecanoylphosphatidylglycerol  (cytosol)

41. isotetradecanoyl-phosphatidic acid phosphatase (rxn10240), EC 3.1.3.4
   H2O + 1,2-diisotetradecanoyl-sn-glycerol 3-phosphate => Phosphate + H+ + 1,2-Diisotetradecanoyl-sn-glycerol  (cytosol)

42. isotetradecanoyl-Diacylglycerol kinase (rxn10255), EC 2.7.1.107
   ATP + 1,2-Diisotetradecanoyl-sn-glycerol => ADP + 1,2-diisotetradecanoyl-sn-glycerol 3-phosphate  (cytosol)

43. fatty-acid--CoA ligase (Iso-C14:0) (rxn10404), EC 6.2.1.3
   ATP + CoA + H+ + fa1 => PPi + AMP + Iso-C14:0 CoA  (cytosol)

44. KAS11 (rxn05275), EC 2.3.1.41
   12 NADPH + 17 H+ + 6 Malonyl-CoA + Isovaleryl-CoA => 5 H2O + 12 NADP + 7 CoA + 6 CO2 + fa11  (cytosol)

45. FACOAL170(ISO) (rxn05252), EC 6.2.1.3
   ATP + CoA + H+ + fa11 => PPi + AMP + fa11coa  (cytosol)

46. isoheptadecanoyl-glycerol-3-phosphate O-acyltransferase (rxn10205), EC 2.3.1.15
   Glycerol-3-phosphate + fa11coa => CoA + 1-isoheptadecanoyl-sn-glycerol 3-phosphate  (cytosol)

47. isoheptadecanoyl-1-acylglycerol-3-phosphate O-acyltransferase (rxn10214), EC 2.3.1.51
   fa11coa + 1-isoheptadecanoyl-sn-glycerol 3-phosphate => CoA + 1,2-diisoheptadecanoyl-sn-glycerol 3-phosphate  (cytosol)

48. isoheptadecanoyl-phosphatidate cytidylyltransferase (rxn10220), EC 2.7.7.41
   CTP + 1,2-diisoheptadecanoyl-sn-glycerol 3-phosphate <=> PPi + CDP-1,2-diisoheptadecanoylglycerol  (cytosol)

49. isoheptadecanoyl-CDPdiacylglycerol:sn-glycerol-3-phosphate 3-phosphatidyltransferase (rxn10259), EC 2.7.8.5
   Glycerol-3-phosphate + CDP-1,2-diisoheptadecanoylglycerol => CMP + Diisoheptadecanoylphosphatidylglycerophosphate  (cytosol)

50. isoheptadecanoyl-Phosphatidylglycerophosphate phosphohydrolase (rxn10265), EC 3.1.3.27
   H2O + Diisoheptadecanoylphosphatidylglycerophosphate => Phosphate + H+ + Diisoheptadecanoylphosphatidylglycerol  (cytosol)

51. isoheptadecanoyl-phosphatidic acid phosphatase (rxn10238), EC 3.1.3.4
   H2O + 1,2-diisoheptadecanoyl-sn-glycerol 3-phosphate => Phosphate + H+ + 1,2-Diisoheptadecanoyl-sn-glycerol  (cytosol)

52. isoheptadecanoyl-Diacylglycerol kinase (rxn10253), EC 2.7.1.107
   ATP + 1,2-Diisoheptadecanoyl-sn-glycerol => ADP + 1,2-diisoheptadecanoyl-sn-glycerol 3-phosphate  (cytosol)

53. fatty-acid--CoA ligase (Iso-C17:0) (rxn10409), EC 6.2.1.3
   ATP + CoA + H+ + fa11 => PPi + AMP + Iso-C17:0 CoA  (cytosol)

54. KAS12 (rxn05276), EC 2.3.1.41
   12 NADPH + 17 H+ + 6 Malonyl-CoA + 2-Methylbutyryl-CoA => 5 H2O + 12 NADP + 7 CoA + 6 CO2 + fa12  (cytosol)

55. FACOAL170(anteiso) (rxn05251), EC 6.2.1.3
   ATP + CoA + H+ + fa12 => PPi + AMP + fa12coa  (cytosol)

56. anteisoheptadecanoyl-glycerol-3-phosphate O-acyltransferase (rxn10206), EC 2.3.1.15
   Glycerol-3-phosphate + fa12coa => CoA + 1-anteisoheptadecanoyl-sn-glycerol 3-phosphate  (cytosol)

57. anteisoheptadecanoyl-1-acylglycerol-3-phosphate O-acyltransferase (rxn10215), EC 2.3.1.51
   fa12coa + 1-anteisoheptadecanoyl-sn-glycerol 3-phosphate => CoA + 1,2-dianteisoheptadecanoyl-sn-glycerol 3-phosphate  (cytosol)

58. anteisoheptadecanoyl-phosphatidate cytidylyltransferase (rxn10221), EC 2.7.7.41
   CTP + 1,2-dianteisoheptadecanoyl-sn-glycerol 3-phosphate <=> PPi + CDP-1,2-dianteisoheptadecanoylglycerol  (cytosol)

59. anteisoheptadecanoyl-CDPdiacylglycerol:sn-glycerol-3-phosphate 3-phosphatidyltransferase (rxn10260), EC 2.7.8.5
   Glycerol-3-phosphate + CDP-1,2-dianteisoheptadecanoylglycerol => CMP + Dianteisoheptadecanoylphosphatidylglycerophosphate  (cytosol)

60. anteisoheptadecanoyl-Phosphatidylglycerophosphate phosphohydrolase (rxn10266), EC 3.1.3.27
   H2O + Dianteisoheptadecanoylphosphatidylglycerophosphate => Phosphate + H+ + Dianteisoheptadecanoylphosphatidylglycerol  (cytosol)

61. anteisoheptadecanoyl-phosphatidic acid phosphatase (rxn10239), EC 3.1.3.4
   H2O + 1,2-dianteisoheptadecanoyl-sn-glycerol 3-phosphate => Phosphate + H+ + 1,2-Dianteisoheptadecanoyl-sn-glycerol  (cytosol)

62. anteisoheptadecanoyl-Diacylglycerol kinase (rxn10254), EC 2.7.1.107
   ATP + 1,2-Dianteisoheptadecanoyl-sn-glycerol => ADP + 1,2-dianteisoheptadecanoyl-sn-glycerol 3-phosphate  (cytosol)

63. fatty-acid--CoA ligase (anteiso-C17:0) (rxn10408), EC 6.2.1.3
   ATP + CoA + H+ + fa12 => PPi + AMP + Anteiso-C17:0 CoA  (cytosol)

64. KAS3 (rxn05278), EC 2.3.1.41
   10 NADPH + 14 H+ + 5 Malonyl-CoA + Isovaleryl-CoA => 4 H2O + 10 NADP + 6 CoA + 5 CO2 + fa3  (cytosol)

65. FACOAL150(ISO) (rxn05249), EC 6.2.1.3
   ATP + CoA + H+ + fa3 => PPi + AMP + fa3coa  (cytosol)

66. isopentadecanoyl-glycerol-3-phosphate O-acyltransferase (rxn10208), EC 2.3.1.15
   Glycerol-3-phosphate + fa3coa => CoA + 1-isopentadecanoyl-sn-glycerol 3-phosphate  (cytosol)

67. isopentadecanoyl-1-acylglycerol-3-phosphate O-acyltransferase (rxn10217), EC 2.3.1.51
   fa3coa + 1-isopentadecanoyl-sn-glycerol 3-phosphate => CoA + 1,2-diisopentadecanoyl-sn-glycerol 3-phosphate  (cytosol)

68. isopentadecanoyl-phosphatidate cytidylyltransferase (rxn10223), EC 2.7.7.41
   CTP + 1,2-diisopentadecanoyl-sn-glycerol 3-phosphate <=> PPi + CDP-1,2-diisopentadecanoylglycerol  (cytosol)

69. isopentadecanoyl-CDPdiacylglycerol:sn-glycerol-3-phosphate 3-phosphatidyltransferase (rxn10262), EC 2.7.8.5
   Glycerol-3-phosphate + CDP-1,2-diisopentadecanoylglycerol => CMP + Diisopentadecanoylphosphatidylglycerophosphate  (cytosol)

70. isopentadecanoyl-Phosphatidylglycerophosphate phosphohydrolase (rxn10268), EC 3.1.3.27
   H2O + Diisopentadecanoylphosphatidylglycerophosphate => Phosphate + H+ + Diisopentadecanoylphosphatidylglycerol  (cytosol)

71. isopentadecanoyl-phosphatidic acid phosphatase (rxn10241), EC 3.1.3.4
   H2O + 1,2-diisopentadecanoyl-sn-glycerol 3-phosphate => Phosphate + H+ + 1,2-Diisopentadecanoyl-sn-glycerol  (cytosol)

72. isopentadecanoyl-Diacylglycerol kinase (rxn10256), EC 2.7.1.107
   ATP + 1,2-Diisopentadecanoyl-sn-glycerol => ADP + 1,2-diisopentadecanoyl-sn-glycerol 3-phosphate  (cytosol)

73. fatty-acid--CoA ligase (Iso-C15:0) (rxn10406), EC 6.2.1.3
   ATP + CoA + H+ + fa3 => PPi + AMP + Iso-C15:0 CoA  (cytosol)

74. KAS4 (rxn05279), EC 2.3.1.41
   10 NADPH + 14 H+ + 5 Malonyl-CoA + 2-Methylbutyryl-CoA => 4 H2O + 10 NADP + 6 CoA + 5 CO2 + fa4  (cytosol)

75. FACOAL150(anteiso) (rxn05248), EC 6.2.1.3
   ATP + CoA + H+ + fa4 => PPi + AMP + fa4coa  (cytosol)

76. anteisopentadecanoyl-glycerol-3-phosphate O-acyltransferase (rxn10209), EC 2.3.1.15
   Glycerol-3-phosphate + fa4coa => CoA + 1-anteisopentadecanoyl-sn-glycerol 3-phosphate  (cytosol)

77. anteisopentadecanoyl-1-acylglycerol-3-phosphate O-acyltransferase (rxn10218), EC 2.3.1.51
   fa4coa + 1-anteisopentadecanoyl-sn-glycerol 3-phosphate => CoA + 1,2-dianteisopentadecanoyl-sn-glycerol 3-phosphate  (cytosol)

78. anteisopentadecanoyl-phosphatidate cytidylyltransferase (rxn10224), EC 2.7.7.41
   CTP + 1,2-dianteisopentadecanoyl-sn-glycerol 3-phosphate <=> PPi + CDP-1,2-dianteisopentadecanoylglycerol  (cytosol)

79. anteisopentadecanoyl-CDPdiacylglycerol:sn-glycerol-3-phosphate 3-phosphatidyltransferase (rxn10263), EC 2.7.8.5
   Glycerol-3-phosphate + CDP-1,2-dianteisopentadecanoylglycerol => CMP + Dianteisopentadecanoylphosphatidylglycerophosphate  (cytosol)

80. anteisopentadecanoyl-Phosphatidylglycerophosphate phosphohydrolase (rxn10269), EC 3.1.3.27
   H2O + Dianteisopentadecanoylphosphatidylglycerophosphate => Phosphate + H+ + Dianteisopentadecanoylphosphatidylglycerol  (cytosol)

81. anteisopentadecanoyl-phosphatidic acid phosphatase (rxn10242), EC 3.1.3.4
   H2O + 1,2-dianteisopentadecanoyl-sn-glycerol 3-phosphate => Phosphate + H+ + 1,2-Dianteisopentadecanoyl-sn-glycerol  (cytosol)

82. anteisopentadecanoyl-Diacylglycerol kinase (rxn10257), EC 2.7.1.107
   ATP + 1,2-Dianteisopentadecanoyl-sn-glycerol => ADP + 1,2-dianteisopentadecanoyl-sn-glycerol 3-phosphate  (cytosol)

83. fatty-acid--CoA ligase (anteiso-C15:0) (rxn10405), EC 6.2.1.3
   ATP + CoA + H+ + fa4 => PPi + AMP + Anteiso-C15:0 CoA  (cytosol)

84. KAS6 (rxn05280), EC 2.3.1.41
   12 NADPH + 17 H+ + 6 Malonyl-CoA + Isobutyryl-CoA => 5 H2O + 12 NADP + 7 CoA + 6 CO2 + fa6  (cytosol)

85. FACOAL160(ISO) (rxn05250), EC 6.2.1.3
   ATP + CoA + H+ + fa6 => PPi + AMP + fa6coa  (cytosol)

86. isohexadecanoyl-glycerol-3-phosphate O-acyltransferase (rxn10210), EC 2.3.1.15
   Glycerol-3-phosphate + fa6coa => CoA + 1-isohexadecanoyl-sn-glycerol 3-phosphate  (cytosol)

87. isohexadecanoyl-1-acylglycerol-3-phosphate O-acyltransferase (rxn10219), EC 2.3.1.51
   fa6coa + 1-isohexadecanoyl-sn-glycerol 3-phosphate => CoA + 1,2-diisohexadecanoyl-sn-glycerol 3-phosphate  (cytosol)

88. isohexadecanoyl-phosphatidate cytidylyltransferase (rxn10225), EC 2.7.7.41
   CTP + 1,2-diisohexadecanoyl-sn-glycerol 3-phosphate <=> PPi + CDP-1,2-diisohexadecanoylglycerol  (cytosol)

89. isohexadecanoyl-CDPdiacylglycerol:sn-glycerol-3-phosphate 3-phosphatidyltransferase (rxn10264), EC 2.7.8.5
   Glycerol-3-phosphate + CDP-1,2-diisohexadecanoylglycerol => CMP + Diisohexadecanoylphosphatidylglycerophosphate  (cytosol)

90. isohexadecanoyl-Phosphatidylglycerophosphate phosphohydrolase (rxn10270), EC 3.1.3.27
   H2O + Diisohexadecanoylphosphatidylglycerophosphate => Phosphate + H+ + Diisohexadecanoylphosphatidylglycerol  (cytosol)

91. isohexadecanoyl-phosphatidic acid phosphatase (rxn10243), EC 3.1.3.4
   H2O + 1,2-diisohexadecanoyl-sn-glycerol 3-phosphate => Phosphate + H+ + 1,2-Diisohexadecanoyl-sn-glycerol  (cytosol)

92. isohexadecanoyl-Diacylglycerol kinase (rxn10258), EC 2.7.1.107
   ATP + 1,2-Diisohexadecanoyl-sn-glycerol => ADP + 1,2-diisohexadecanoyl-sn-glycerol 3-phosphate  (cytosol)

93. fatty-acid--CoA ligase (Iso-C16:0) (rxn10407), EC 6.2.1.3
   ATP + CoA + H+ + fa6 => PPi + AMP + Iso-C16:0 CoA  (cytosol)

94. fatty acid synthase (n-C8:0), lumped reaction (rxn09420), EC 2.3.1.85
   6 NADPH + Acetyl-CoA + 8 H+ + 3 Malonyl-CoA => 2 H2O + 6 NADP + 4 CoA + 3 CO2 + octanoate  (cytosol)

95. fatty-acid-CoA ligase (octanoate transport via vectoral Co-A coupling) (rxn08457), EC 6.2.1.3
   ATP + CoA + H+ + octanoate => PPi + AMP + Octanoyl-CoA  (cytosol)

96. fatty acid synthase (n-C10:0) (rxn09443), EC 2.3.1.85
   2 NADPH + 3 H+ + Malonyl-CoA + octanoate => H2O + 2 NADP + CoA + CO2 + Decanoate  (cytosol)

97. fatty-acid-CoA ligase (decanoate transport via vectoral Co-A coupling) (rxn08448), EC 6.2.1.3
   ATP + CoA + H+ + Decanoate => PPi + AMP + Decanoyl-CoA  (cytosol)

98. fatty acid synthase (n-C12:0) (rxn09440), EC 2.3.1.85
   2 NADPH + 3 H+ + Malonyl-CoA + Decanoate => H2O + 2 NADP + CoA + CO2 + ddca  (cytosol)

99. fatty-acid-CoA ligase (dodecanoate transport via vectoral Co-A coupling) (rxn08449), EC 6.2.1.3
   ATP + CoA + H+ + ddca => PPi + AMP + Lauroyl-CoA  (cytosol)

100. fatty acid synthase (n-C14:0) (rxn09437), EC 2.3.1.85
   2 NADPH + 3 H+ + Malonyl-CoA + ddca => H2O + 2 NADP + CoA + CO2 + Myristic acid  (cytosol)

101. b-ketoacyl synthetase (Anteiso-C17:1) (rxn10026), EC 2.3.1.41
   11 NADPH + 16 H+ + 6 Malonyl-CoA + 2-Methylbutyryl-CoA <=> 5 H2O + 11 NADP + 7 CoA + 6 CO2 + Fatty acid (Anteiso-C17:1)  (cytosol)

102. fatty-acid--CoA ligase (anteiso-C17:1) (rxn10020), EC 6.2.1.3
   ATP + CoA + Fatty acid (Anteiso-C17:1) => PPi + AMP + Anteiso-C17:1 CoA  (cytosol)

103. b-ketoacyl synthetase (n-C18:0) (rxn10029), EC 2.3.1.41
   16 NADPH + Acetyl-CoA + 23 H+ + 8 Malonyl-CoA => 7 H2O + 16 NADP + 9 CoA + 8 CO2 + ocdca  (cytosol)

104. b-ketoacyl synthetase (n-C18:1) (rxn10030), EC 2.3.1.41
   15 NADPH + Acetyl-CoA + 22 H+ + 8 Malonyl-CoA => 7 H2O + 15 NADP + 9 CoA + 8 CO2 + octadecenoate  (cytosol)

105. fatty-acid-CoA ligase (octadecenoate transport via vectoral Co-A coupling) (rxn08455), EC 6.2.1.3
   ATP + CoA + H+ + octadecenoate => PPi + AMP + Octadecenoyl-CoA  (cytosol)

106. b-ketoacyl synthetase (Iso-C16:1) (rxn10034), EC 2.3.1.41
   11 NADPH + 16 H+ + 6 Malonyl-CoA + Isobutyryl-CoA <=> 5 H2O + 11 NADP + 7 CoA + 6 CO2 + Fatty acid (Iso-C16:1)  (cytosol)

107. fatty-acid--CoA ligase (Iso-C16:1) (rxn10019), EC 6.2.1.3
   ATP + CoA + Fatty acid (Iso-C16:1) => PPi + AMP + Iso-C16:1 CoA  (cytosol)

108. b-ketoacyl synthetase (n-C16:1) (rxn10036), EC 2.3.1.41
   13 NADPH + Acetyl-CoA + 19 H+ + 7 Malonyl-CoA => 6 H2O + 13 NADP + 8 CoA + 7 CO2 + hexadecenoate  (cytosol)

109. fatty-acid-CoA ligase (hexadecenoate transport via vectoral Co-A coupling) (rxn08453), EC 6.2.1.3
   ATP + CoA + H+ + hexadecenoate => PPi + AMP + Hexadecenoyl-CoA  (cytosol)

110. b-ketoacyl synthetase (Iso-C17:1) (rxn10038), EC 2.3.1.41
   11 NADPH + 16 H+ + 6 Malonyl-CoA + Isovaleryl-CoA <=> 5 H2O + 11 NADP + 7 CoA + 6 CO2 + Fatty acid (Iso-C17:1)  (cytosol)

111. fatty-acid--CoA ligase (Iso-C17:1) (rxn10021), EC 6.2.1.3
   ATP + CoA + Fatty acid (Iso-C17:1) => PPi + AMP + Iso-C17:1 CoA  (cytosol)

112. Biomass_Bacteria
   54.613 H2O + 59.98 ATP + 0.001787 NAD + 4.5e-05 NADH + 0.000335 NADPH + 0.000112 NADP + 0.000168 CoA + 0.01128 NH3 + 0.000223 FAD + 0.000223 Pyridoxal phosphate + 0.000223 S-Adenosyl-L-methionine + 0.000279 Acetyl-CoA + 0.2557 L-Glutamate + 0.000223 Heme + 0.003008 Mn2+ + 0.5953 Glycine + 0.003008 Zn2+ + 0.4991 L-Alanine + 0.2091 GTP + 0.3334 L-Lysine + 0.2342 L-Aspartate + 0.000223 GSH + 0.00376 Sulfate + 0.2874 L-Arginine + 0.1298 CTP + 0.2557 L-Glutamine + 0.2097 L-Serine + 0.000223 TPP + 0.003008 Cu2+ + 0.1493 L-Methionine + 0.1401 UTP + 0.004512 Ca2+ + 0.05523 L-Tryptophan + 0.18 L-Phenylalanine + 0.134 L-Tyrosine + 3.1e-05 Malonyl-CoA + 9.8e-05 Succinyl-CoA + 0.08899 L-Cysteine + 0.000223 Tetrahydrofolate + 0.004512 Cl- + 0.4378 L-Leucine + 0.02481 dATP + 0.03327 Putrescine + 0.0921 L-Histidine + 0.000223 5-10-Methylenetetrahydrofolate + 0.2148 L-Proline + 0.2342 L-Asparagine + 0.003008 Co2+ + 0.4119 L-Valine + 0.2465 L-Threonine + 0.000223 10-Formyltetrahydrofolate + 0.000223 Chorismate + 0.000223 Riboflavin + 0.02561 dGTP + 0.007519 Mg + 0.006744 Spermidine + 0.2823 L-Isoleucine + 0.000223 5-Methyltetrahydrofolate + 0.02561 dCTP + 0.02481 TTP + 0.000223 Siroheme + 5.5e-05 Bactoprenyl diphosphate + 0.006767 Fe2+ + 0.006767 fe3 + 0.001345 two linked disacharide tripeptide murein units (uncrosslinked, middle of chain) + 0.000605 two disacharide linked murein units, tripeptide crosslinked tetrapeptide (A2pm->D-ala) (middle of chain) + 0.005381 two linked disacharide tetrapeptide murein units (uncrosslinked, middle of chain) + 0.005448 two disacharide linked murein units, tetrapeptide corsslinked tetrapeptide (A2pm->D-ala) (middle of chain) + 0.000673 three disacharide linked murein units (tetrapeptide crosslinked tetrapeptide (A2pm->D-ala) & tetrapeptide corsslinked tetrapeptide (A2pm->D-ala)) (middle of chain) => 59.81 ADP + 58.8062 Phosphate + 0.7498 PPi + 59.81 H+ + Biomass  (cytosol)

113. biotin-carboxyl-carrier-protein:carbon-dioxide ligase (ADP-forming) (rxn06672), EC 6.3.4.14
   ATP + H2CO3 + Holo-[carboxylase] <=> ADP + Phosphate + H+ + Carboxybiotin-carboxyl-carrier protein  (cytosol)

114. Acetyl-CoA:heparan-alpha-D-glucosaminide N-acetyltransferase (rxn06699), EC 2.3.1.78
   Acetyl-CoA + Heparan sulfate alpha-D-glucosaminide <=> CoA + Heparan sulfate N-acetyl-alpha-D-glucosaminide  (cytosol)

115. Acetyl-CoA:S-substituted L-cysteine N-acetyltransferase (rxn06824), EC 2.3.1.80
   Acetyl-CoA + R-S-Alanine => CoA + Mercapturonate  (cytosol)

116. D-glucose O-acetyltransferase (rxn08607), EC 2.3.1.79
   Acetyl-CoA + D-Glucose => CoA + 6-Acetyl-D-glucose  (cytosol)

117. Acetyl-CoA:hexanoate-CoA transferase (rxn08733), EC 2.8.3.8
   Acetyl-CoA + Hexanoate <=> Acetate + Hexanoyl-CoA  (cytosol)

118. Spermidine acetyltransferase (N8) (rxn09265), EC 2.3.1.57
   Acetyl-CoA + Spermidine => CoA + H+ + N8-Acetylspermidine  (cytosol)

119. Spermidine acetyltransferase (spermine) (rxn09949), EC 2.3.1.57
   2 Acetyl-CoA + Spermine => 2 CoA + 2 H+ + N1,N12-Diacetylspermine  (cytosol)

120. Acetyl-CoA:histone acetyltransferase (rxn11984), EC 2.3.1.48
   Acetyl-CoA + Histone-L-lysine => CoA + Acetylhistone  (cytosol)

121. acetyl-CoA:phosphinothricin N-acetyltransferase (rxn14279), EC 2.3.1.183
   Acetyl-CoA + Phosphinothricin <=> CoA + N-Acetylphinothricin  (cytosol)

122. 10-Formyltetrahydrofolate:L-glutamate ligase (ADP-forming) (rxn01210), EC 6.3.2.12, 6.3.2.17
   ATP + L-Glutamate + 10-Formyltetrahydrofolate => ADP + Phosphate + H+ + 10-Formyl-THF-L-glutamate  (cytosol)

123. 10-Formyltetrahydrofolyl L-glutamate:L-glutamate gamma-ligase (rxn06882), EC 6.3.2.17
   ATP + L-Glutamate + 10-Formyl-THF-L-glutamate => ADP + Phosphate + H+ + 10-Formyl-THF-polyglutamate  (cytosol)

124. 4-Hydroxy-L-glutamate:2-oxoglutarate aminotransferase (rxn02339), EC 2.6.1.23, 2.6.1.1
   2-Oxoglutarate + 4-Hydroxy-L-glutamate <=> L-Glutamate + 4-Hydroxy-2-oxoglutarate  (cytosol)

125. L-Glutamate:ferredoxin oxidoreductase (transaminating) (rxn05760), EC 1.4.7.1
   2 L-Glutamate + Oxidizedferredoxin <=> 2-Oxoglutarate + L-Glutamine + 2 H+ + Reducedferredoxin  (cytosol)

126. Oxalosuccinate:NADP+ oxidoreductase (decarboxylating) (rxn05794), EC 1.1.1.42
   NADPH + CO2 + 2-Oxoglutarate => NADP + 2 H+ + Oxalosuccinate  (cytosol)

127. 2-oxoglutarate synthase (rev) (rxn05939), EC 1.2.7.3
   CO2 + H+ + Succinyl-CoA + Reducedferredoxin <=> CoA + 2-Oxoglutarate + Oxidizedferredoxin  (cytosol)

128. rxn11732, EC 1.1.1.95
   NADH + 2-Oxoglutarate + H+ => NAD + 2-Hydroxyglutarate  (cytosol)

129. Reduced ferredoxin:H+ oxidoreductase (rxn05759), EC 1.12.7.2
   2 Oxidizedferredoxin + H2 => 2 H+ + 2 Reducedferredoxin  (cytosol)

130. Ferredoxin:NADP+ oxidoreductase (rxn05937), EC 1.18.1.2
   NADP + H+ + Reducedferredoxin <=> NADPH + Oxidizedferredoxin  (cytosol)

131. rxn05938, EC 1.2.7.1
   CoA + Pyruvate + Oxidizedferredoxin => CO2 + Acetyl-CoA + H+ + Reducedferredoxin  (cytosol)

132. 2-oxobutanoate:ferredoxin 2-oxidoreductase (CoA-propionylating) (rxn05940), EC 1.2.7.1, 1.2.7.2
   CoA + 2-Oxobutyrate + Oxidizedferredoxin <=> CO2 + H+ + Propionyl-CoA + Reducedferredoxin  (cytosol)

133. 3-(indol-3-yl)pyruvate:ferredoxin oxidoreductase (rxn07193), EC 1.2.7.8
   CO2 + H+ + S-2-(Indol-3-yl)acetyl-CoA + Reducedferredoxin => CoA + Indolepyruvate + Oxidizedferredoxin  (cytosol)

134. Selenocystathionine Lysteine-lyase (deaminating) (rxn03374), EC 4.4.1.1
   H2O + Selenocystathionine <=> NH3 + 2-Oxobutyrate + Selenocysteine  (cytosol)

135. (S)-2-Aceto-2-hydroxybutanoate pyruvate-lyase (carboxylating) (rxn03194), EC 2.2.1.6
   2-Oxobutyrate + 2-Hydroxyethyl-ThPP => TPP + 2-Aceto-2-hydroxybutanoate  (cytosol)

136. 2-Acetolactate pyruvate-lyase (carboxylating) (rxn02185), EC 2.2.1.6
   TPP + ALCTT <=> Pyruvate + 2-Hydroxyethyl-ThPP  (cytosol)

137. Cystathionine L-homocysteine-lyase (deaminating) (rxn00950), EC 4.4.1.8
   H2O + Cystathionine <=> NH3 + Pyruvate + Homocysteine  (cytosol)

138. Phosphoenolpyruvate:protein-L-histidine N-pros-phosphotransferase (rxn06200), EC 2.7.3.9
   Pyruvate + H+ + Protein N-pros-phosphohistidine => Phosphoenolpyruvate + Protein histidine  (cytosol)

139. CTP:pyruvate O2-phosphotransferase (rxn00411), EC 2.7.1.40
   Phosphoenolpyruvate + CDP => Pyruvate + CTP  (cytosol)

140. PDH2 (rxn10951), EC 1.2.7.1
   CoA + Pyruvate + FMN + H+ => CO2 + Acetyl-CoA + FMNH2  (cytosol)

141. TMDSf (rxn11007), EC 2.1.1.45
   5-10-Methylenetetrahydrofolate + dUMP + FMNH2 <=> FMN + Tetrahydrofolate + dTMP  (cytosol)

142. 5,6,7,8-Tetrahydrofolate:NAD+ oxidoreductase (rxn00685), EC 1.5.1.3
   NAD + Tetrahydrofolate => NADH + 3 H+ + Folate  (cytosol)

143. 5,6,7,8-Tetrahydrofolate:NADP+ oxidoreductase (rxn00687), EC 1.5.1.3
   NADP + Tetrahydrofolate => NADPH + 3 H+ + Folate  (cytosol)

144. glycine-cleavage system (lipoamide) irreversible, mitochondrial (rxn09498), EC 2.1.2.10
   Tetrahydrofolate + S-aminomethyldihydrolipoamide <=> NH3 + 5-10-Methylenetetrahydrofolate + Dihydrolipoamide  (cytosol)

145. 5-Methyltetrahyfrofolate:(acceptor) oxidoreductase (rxn00909), EC 1.5.1.20, 1.7.99.5
   5-10-Methylenetetrahydrofolate + FADH2 <=> FAD + 5-Methyltetrahydrofolate  (cytosol)

146. Dihydrolipoamide:NAD+ oxidoreductase (rxn01241), EC 1.8.1.4
   NAD + Dihydrolipoamide <=> NADH + H+ + Lipoamide  (cytosol)

147. 3-methyl-2-oxobutanoate:[dihydrolipoyllysine-residue (rxn01244), EC 1.2.4.4
   H+ + 3-Methyl-2-oxobutanoate + Lipoamide => CO2 + S-(2-Methylpropionyl)-dihydrolipoamide  (cytosol)

148. 4-methyl-2-oxopentanoate:[dihydrolipoyllysine-residue (rxn01245), EC 1.2.4.4
   H+ + 4MOP + Lipoamide => CO2 + S-(3-Methylbutanoyl)-dihydrolipoamide  (cytosol)

149. (S)-3-Methyl-2-oxopentanoate:[dihydrolipoyllysine-residue (rxn02950), EC 1.2.4.4
   H+ + Lipoamide + 3MOP => CO2 + S-(2-Methylbutanoyl)-dihydrolipoamide  (cytosol)

150. 4-methyl-2-oxopentanoate:[dihydrolipoyllysine-residue (rxn06031), EC 1.2.4.4
   H+ + 4MOP + Lipoamide => CO2 + S-(3-Methylbutanoyl)-dihydrolipoamide-E  (cytosol)

151. (S)-3-Methyl-2-oxopentanoate:[dihydrolipoyllysine-residue (rxn06621), EC 1.2.4.4
   H+ + Lipoamide + 3MOP => CO2 + S-(2-Methylbutanoyl)-dihydrolipoamide-E  (cytosol)

152. glycine-cleavage complex (lipoamide), mitochondrial (rxn09499), EC 1.4.4.2
   Glycine + H+ + Lipoamide <=> CO2 + S-aminomethyldihydrolipoamide  (cytosol)

153. 4-oxalcitromalate aldolase (rxn12707), EC 4.1.3.17
   4-oxalcitromalate <=> Pyruvate + Oxaloacetate  (cytosol)

154. rxn90004, EC 2.7.1.40
   Pyruvate + dCTP <=> Phosphoenolpyruvate + dCDP  (cytosol)

155. UTP:pyruvate O2-phosphotransferase (rxn00460), EC 2.7.1.40
   UDP + Phosphoenolpyruvate => Pyruvate + UTP  (cytosol)

156. rxn90005, EC 2.7.1.40
   Pyruvate + TTP <=> Phosphoenolpyruvate + dTDP  (cytosol)

157. ITP:pyruvate O2-phosphotransferase (rxn00517), EC 2.7.1.40
   Phosphoenolpyruvate + IDP => Pyruvate + ITP  (cytosol)

158. ITP:D-hexose 6-phosphotransferase (rxn00518), EC 2.7.1.1
   D-Glucose + ITP => D-glucose-6-phosphate + IDP  (cytosol)

159. D-Glucose-6-phosphate ketol-isomerase (rxn00558), EC 5.3.1.9
   D-glucose-6-phosphate <=> D-fructose-6-phosphate  (cytosol)

160. Pyrophosphate:D-fructose-6-phosphate 1-phosphotransferase (rxn00551), EC 2.7.1.90
   PPi + D-fructose-6-phosphate => Phosphate + H+ + D-fructose-1,6-bisphosphate  (cytosol)

161. CTP:D-fructose-6-phosphate 1-phosphotransferase (rxn00554), EC 2.7.1.11
   CTP + D-fructose-6-phosphate => CDP + D-fructose-1,6-bisphosphate  (cytosol)

162. UTP:D-fructose-6-phosphate 1-phosphotransferase (rxn00556), EC 2.7.1.11
   UTP + D-fructose-6-phosphate => UDP + D-fructose-1,6-bisphosphate  (cytosol)

163. ITP:D-fructose-6-phosphate 1-phosphotransferase (rxn00557), EC 2.7.1.11
   ITP + D-fructose-6-phosphate => IDP + D-fructose-1,6-bisphosphate  (cytosol)

164. ITP:D-hexose 6-phosphotransferase (rxn02043), EC 2.7.1.1
   ITP + D-Hexose <=> IDP + D-Hexose 6-phosphate  (cytosol)

165. adentylate kinase (ITP) (rxn08067), EC 2.7.4.3
   AMP + ITP <=> ADP + IDP  (cytosol)

166. D-Mannose-6-phosphate ketol-isomerase (rxn00559), EC 5.3.1.8
   D-mannose-6-phosphate <=> D-fructose-6-phosphate  (cytosol)

167. 1L-myo-Inositol-1-phosphate lyase (isomerizing) (rxn00609), EC 5.5.1.4
   Inositol 1-phosphate <=> D-glucose-6-phosphate  (cytosol)

168. ITP:D-hexose 6-phosphotransferase (rxn00635), EC 2.7.1.1
   ITP + D-Fructose => D-fructose-6-phosphate + IDP  (cytosol)

169. ITP:D-hexose 6-phosphotransferase (rxn00976), EC 2.7.1.1
   ITP + D-Mannose => IDP + D-mannose-6-phosphate  (cytosol)

170. ITP:Sedoheptulose 7-phosphate 1-phosphotransferase (rxn01348), EC 2.7.1.11
   ITP + Sedoheptulose7-phosphate => IDP + Sedoheptulose 1,7-bisphosphate  (cytosol)

171. ITP:D-hexose 6-phosphotransferase (rxn01442), EC 2.7.1.1
   ITP + GLUM => IDP + D-Glucosamine phosphate  (cytosol)

172. ITP:D-hexose 6-phosphotransferase (rxn02059), EC 2.7.1.1
   ITP + Sorbitol => IDP + Sorbitol 6-phosphate  (cytosol)

173. N-Acylneuraminate 9-phosphate pyruvate-lyase (rxn06239), EC 2.5.1.57
   H2O + Phosphoenolpyruvate + N-Acyl-D-mannosamine 6-phosphate => Phosphate + H+ + N-Acylneuraminate 9-phosphate  (cytosol)

174. UTP:Sedoheptulose 7-phosphate 1-phosphotransferase (rxn01347), EC 2.7.1.11
   UTP + Sedoheptulose7-phosphate => UDP + Sedoheptulose 1,7-bisphosphate  (cytosol)

175. UDP-N-acetylglucosamine diphosphorylase (rxn09486), EC 2.7.7.23
   UTP + N-Acetyl-D-glucosamine1-phosphate <=> PPi + UDP-N-acetyl-D-galactosamine  (cytosol)

176. UDP-N-acetyl-D-galactosamine:D-glucuronyl-N-acetyl-1,3-beta-D- (rxn06741), EC 2.4.1.175
   UDP-N-acetyl-D-galactosamine + D-Glucuronyl-N-acetyl-1,3-beta-D-galactosaminylproteoglycan <=> UDP + N-Acetyl-beta-D-galactosaminyl-1,4-beta-D-glucuronyl-N-acetyl-1,3- beta-D-galactosaminylproteoglycan  (cytosol)

177. UDP-N-acetyl-D-galactosamine pyrophosphohydrolase (periplasm) (rxn09340), EC 3.6.1.45
   H2O + UDP-N-acetyl-D-galactosamine => UMP + N-Acetyl-D-galactosamine 1-phosphate  (cytosol)

178. UDPMurAc(oyl-L-Ala-D-gamma-Glu-L-Lys-D-Ala-D-Ala):undecaprenyl- (rxn03902), EC 2.7.8.13
   Undecaprenylphosphate + UDP-N-acetylmuramoyl-L-alanyl-D-glutamyl-L-lysyl-D-alanyl-D-alanine <=> UMP + N-acetylmuramoyl-L-alanyl-D-glutamyl-L-lysyl-D-alanyl-D-alanine-diphosphoundecaprenol  (cytosol)

179. UDP-N-acetylglucosamine-N-acetylmuramyl-(pentapeptide)pyrophosphoryl-undecaprenol N-acetylglucosamine transferase (rxn03405), EC 2.4.1.227
   UDP-N-acetylglucosamine + N-acetylmuramoyl-L-alanyl-D-glutamyl-L-lysyl-D-alanyl-D-alanine-diphosphoundecaprenol <=> UDP + Undecaprenyl-diphospho-N-acetylmuramoyl-(N-acetylglucosamine)-L-alanyl-D-glutamyl-L-lysyl-D-alanyl-D-alanine  (cytosol)

180. Undecaprenyl-diphospho-N-acetylmuramoyl-(N-acetylglucosamine)- (rxn03406), EC 6.3.1.2
   ATP + NH3 + Undecaprenyl-diphospho-N-acetylmuramoyl-(N-acetylglucosamine)-L-alanyl-D-glutamyl-L-lysyl-D-alanyl-D-alanine => ADP + Phosphate + H+ + Undecaprenyl-diphospho-N-acetylmuramoyl-(N-acetylglucosamine)-L-alanyl-D-glutaminyl-L-lysyl-D-alanyl-D-alanine  (cytosol)

181. N-acetyl-D-galactosamine 1-phosphatase (periplasm) (rxn08035), EC 3.1.3.10
   H2O + N-Acetyl-D-galactosamine 1-phosphate => Phosphate + H+ + N-Acetyl-D-chondrosamine  (cytosol)

182. mevalonate kinase (utp) (rxn09614), EC 2.7.1.36
   UTP + Mevalonic acid => UDP + 5-phosphomevalonate  (cytosol)

183. L-aspartate:NAD+ oxidoreductase (deaminating) (rxn04952), EC 1.4.1.21
   NADH + NH3 + Oxaloacetate + H+ => H2O + NAD + L-Aspartate  (cytosol)

184. L-aspartate:NADP+ oxidoreductase (deaminating) (rxn04953), EC 1.4.1.21
   NADPH + NH3 + Oxaloacetate + H+ => H2O + NADP + L-Aspartate  (cytosol)

185. CTP:Sedoheptulose 7-phosphate 1-phosphotransferase (rxn01346), EC 2.7.1.11
   CTP + Sedoheptulose7-phosphate => CDP + Sedoheptulose 1,7-bisphosphate  (cytosol)

186. CTP:N-acylneuraminate cytidylyltransferase (rxn01892), EC 2.7.7.43
   CTP + N-Acylneuraminate => PPi + CMP-N-acylneuraminate  (cytosol)

187. CDP-diacylglycerol synthetase (n-C12:0) (rxn08306), EC 2.7.7.41
   CTP + 1,2-didodecanoyl-sn-glycerol 3-phosphate <=> PPi + CDP-1,2-didodecanoylglycerol  (cytosol)

188. Phosphatidylglycerol synthase (n-C12:0) (rxn09108), EC 2.7.8.5
   Glycerol-3-phosphate + CDP-1,2-didodecanoylglycerol <=> CMP + Phosphatidylglycerophosphate didodecanoyl  (cytosol)

189. phosphatidylglycerol phosphate phosphatase (n-C14:0) (rxn09101), EC 3.1.3.27
   H2O + Phosphatidylglycerophosphate didodecanoyl => Phosphate + H+ + Phosphatidylglycerol didodecanoyl  (cytosol)

190. CDP-diacylglycerol synthetase (n-C14:0) (rxn08307), EC 2.7.7.41
   CTP + 1,2-ditetradecanoyl-sn-glycerol 3-phosphate <=> PPi + CDP-1,2-ditetradecanoylglycerol  (cytosol)

191. Phosphatidylglycerol synthase (n-C14:0) (rxn09109), EC 2.7.8.5
   Glycerol-3-phosphate + CDP-1,2-ditetradecanoylglycerol <=> CMP + Phosphatidylglycerophosphate ditetradecanoyl  (cytosol)

192. phosphatidylglycerol phosphate phosphatase (n-C14:0) (rxn09102), EC 3.1.3.27
   H2O + Phosphatidylglycerophosphate ditetradecanoyl => Phosphate + H+ + Phosphatidylglycerol ditetradecanoyl  (cytosol)

193. CDP-diacylglycerol synthetase (n-C14:1) (rxn08308), EC 2.7.7.41
   CTP + 1,2-ditetradec-7-enoyl-sn-glycerol 3-phosphate <=> PPi + CDP-1,2-ditetradec-7-enoylglycerol  (cytosol)

194. Phosphatidylglycerol synthase (n-C14:1) (rxn09110), EC 2.7.8.5
   Glycerol-3-phosphate + CDP-1,2-ditetradec-7-enoylglycerol <=> CMP + Phosphatidylglycerophosphate ditetradec-7-enoyl  (cytosol)

195. phosphatidylglycerol phosphate phosphatase (n-C14:1) (rxn09103), EC 3.1.3.27
   H2O + Phosphatidylglycerophosphate ditetradec-7-enoyl => Phosphate + H+ + Phosphatidylglycerol ditetradec-7-enoyl  (cytosol)

196. CDP-diacylglycerol synthetase (n-C16:0) (rxn08309), EC 2.7.7.41
   CTP + 1,2-dihexadecanoyl-sn-glycerol 3-phosphate <=> PPi + CDP-1,2-dihexadecanoylglycerol  (cytosol)

197. Phosphatidylglycerol synthase (n-C16:0) (rxn09111), EC 2.7.8.5
   Glycerol-3-phosphate + CDP-1,2-dihexadecanoylglycerol => CMP + Phosphatidylglycerophosphate dihexadecanoyl  (cytosol)

198. phosphatidylglycerol phosphate phosphatase (n-C16:0) (rxn09104), EC 3.1.3.27
   H2O + Phosphatidylglycerophosphate dihexadecanoyl => Phosphate + H+ + Phosphatidylglycerol dihexadecanoyl  (cytosol)

199. CDP-diacylglycerol synthetase (n-C16:1) (rxn08310), EC 2.7.7.41
   CTP + 1,2-dihexadec-9-enoyl-sn-glycerol 3-phosphate <=> PPi + CDP-1,2-dihexadec-9-enoylglycerol  (cytosol)

200. Phosphatidylglycerol synthase (n-C16:1) (rxn09112), EC 2.7.8.5
   Glycerol-3-phosphate + CDP-1,2-dihexadec-9-enoylglycerol <=> CMP + Phosphatidylglycerophosphate dihexadec-9-enoyl  (cytosol)

201. phosphatidylglycerol phosphate phosphatase (n-C16:1) (rxn09105), EC 3.1.3.27
   H2O + Phosphatidylglycerophosphate dihexadec-9-enoyl => Phosphate + H+ + Phosphatidylglycerol dihexadec-9-enoyl  (cytosol)

202. cyclopropane fatty acid synthase (Phosphatidylglycerol, n-C16:0) (rxn08207), EC 2.1.1.79
   2 S-Adenosyl-L-methionine + Phosphatidylglycerol dihexadec-9-enoyl => 2 S-Adenosyl-homocysteine + 2 H+ + cyclopropane phosphatidylglycerol dihexadec-9,10-cyclo-anoyl  (cytosol)

203. S-adenosyl-L-methionine:cobalt-factor-II C20-methyltransferase (rxn04046), EC 2.1.1.151
   S-Adenosyl-L-methionine + Cobalt-precorrin 2 <=> S-Adenosyl-homocysteine + H+ + Cobalt-precorrin 3  (cytosol)